Cardiolipin Biosynthesis CL(12:0/i-14:0/16:0/i-16:0) (SMP0620494)

Organism: Rattus norvegicus
Category: Metabolite Pathway / Metabolic
Propagated by homology from SMP0193568

Description:
Cardiolipin (CL) is an important component of the inner mitochondrial membrane where it constitutes about 20% of the total lipid composition. It is essential for the optimal function of numerous enzymes that are involved in mitochondrial energy metabolism (Wikipedia). Cardiolipin biosynthesis occurs mainly in the mitochondria, but there also exists an alternative synthesis route for CDP-diacylglycerol that takes place in the endoplasmic reticulum. This second route may supplement this pathway. All membrane-localized enzymes are coloured dark green in the image. First, dihydroxyacetone phosphate (or glycerone phosphate) from glycolysis is used by the cytosolic enzyme glycerol-3-phosphate dehydrogenase [NAD(+)] to synthesize sn-glycerol 3-phosphate. Second, the mitochondrial outer membrane enzyme glycerol-3-phosphate acyltransferase esterifies an acyl-group to the sn-1 position of sn-glycerol 3-phosphate to form 1-acyl-sn-glycerol 3-phosphate (lysophosphatidic acid or LPA). Third, the enzyme 1-acyl-sn-glycerol-3-phosphate acyltransferase converts LPA into phosphatidic acid (PA or 1,2-diacyl-sn-glycerol 3-phosphate) by esterifying an acyl-group to the sn-2 position of the glycerol backbone. PA is then transferred to the inner mitochondrial membrane to continue cardiolipin synthesis. Fourth, magnesium-dependent phosphatidate cytidylyltransferase catalyzes the conversion of PA into CDP-diacylglycerol. Fifth, CDP-diacylglycerol--glycerol-3-phosphate 3-phosphatidyltransferase synthesizes phosphatidylglycerophosphate (PGP). Sixth, phosphatidylglycerophosphatase and protein-tyrosine phosphatase dephosphorylates PGP to form phosphatidylglycerol (PG). Last, cardiolipin synthase catalyzes the synthesis of cardiolipin by transferring a phosphatidyl group from a second CDP-diacylglycerol to PG. It requires a divalent metal cation cofactor.

References:
PMID 15057822, PMID 22673903, PMID 15489334, PMID 15632090